Biomass in Synechocystis sp. PCC 6803
Subsystem of synechocystis (wbryant/incognito), a genome-scale metabolic model of Synechocystis sp. PCC 6803. It holds 14 reactions.

reaction | equation | compartment | EC | gene rule | PMID
BiomassLipid | 0.13211 Digalactosyl-diacylglycerol(n-C16) + 0.009757 Digalactosyl-diacylglycerol(n-C16_1) + 0.00226 Digalactosyl-diacylglycerol(n-C18_0) + 0.002953 Digalactosyl-diacylglycerol(n-C18_1) + 0.002953 Digalactosyl-diacylglycerol(n-C18_1) + 0.033727 Digalactosyl-diacylglycerol(n-C18_2) + 0.073361 Digalactosyl-diacylglycerol(n-C18_3) + 0.000963 Digalactosyl-diacylglycerol(n-C18_3) + 0.00398 Digalactosyl-diacylglycerol(n-C18_4) + 0.192938 1,2-Diacyl-3-beta-D-galactosyl-sn-glycerol (n-C16) + 0.01123 1,2-Diacyl-3-beta-D-galactosyl-sn-glycerol (n-C16_1) + 0.000497 1,2-Diacyl-3-beta-D-galactosyl-sn-glycerol (n-C18_0) + 0.004602 1,2-Diacyl-3-beta-D-galactosyl-sn-glycerol (n-C18_1) + 0.004602 1,2-Diacyl-3-beta-D-galactosyl-sn-glycerol (n-C18_1) + 0.061434 1,2-Diacyl-3-beta-D-galactosyl-sn-glycerol (n-C18_2) + 0.091587 1,2-Diacyl-3-beta-D-galactosyl-sn-glycerol (n-C18_3) + 0.00046 1,2-Diacyl-3-beta-D-galactosyl-sn-glycerol (n-C18_3) + 0.002761 1,2-Diacyl-3-beta-D-galactosyl-sn-glycerol (n-C18_4) + 0.05087 Phosphatidylglycerol (dihexadecanoyl, n-C16_0) + 0.000867 Phosphatidylglycerol (dihexadec-9-enoyl, n-C16_1) + 0.001744 Phosphatidylglycerol (dioctadecanoyl, n-C18_0) + 0.003246 Phosphatidylglycerol (dioctadec-9-enoyl, n-C18_1) + 0.003246 Phosphatidylglycerol (dioctadec-enoyl, n-C18_1) + 0.032967 Phosphatidylglycerol (dioctadec-9-12-dienoyl, n-C18_2) + 6e-06 Phosphatidylglycerol (dioctadec-6-9-12-trienoyl, n-C18_3) + 0.008236 Phosphatidylglycerol (dioctadec-9-12-15-trienoyl, n-C18_3) + 6e-06 Phosphatidylglycerol (dioctadec-6-9-12-15-tetraenoyl, n-C18_4) + 0.151958 Sulfoquinovosyldiacylglycerol (n-C16_0) + 0.017555 Sulfoquinovosyldiacylglycerol (n-C16_1) + 0.003336 Sulfoquinovosyldiacylglycerol (n-C18_0) + 0.01952 Sulfoquinovosyldiacylglycerol (n-C18_1) + 0.01952 Sulfoquinovosyldiacylglycerol (n-C18_1) + 0.051887 Sulfoquinovosyldiacylglycerol (n-C18_2) + 0.001606 Sulfoquinovosyldiacylglycerol (n-C18_3) + 0.002224 Sulfoquinovosyldiacylglycerol (n-C18_3) + 6e-06 Sulfoquinovosyldiacylglycerol (n-C18_4) => Biomass Lipid | cytosol | - | - | -
BiomassMixo | 4.60008 Biomass Protein [cytosol] + 0.100827 Biomass DNA [cytosol] + 0.530238 Biomass RNA [cytosol] + 0.025228 Biomass Peptidoglycan [periplasm] + 0.025228 Biomass LPS [cytosol] + 0.157195 Biomass Lipid [cytosol] + 0.0684302 Biomass Soluble Pool [cytosol] + 0.232742 Biomass Ion [cytosol] + 0.0109472 Biomass Pigment [cytosol] + 16.8801 ATP [cytosol] + 12.28 H2O [cytosol] => 16.8801 ADP [cytosol] + 16.8801 H+ [cytosol] + 16.8725 Phosphate [cytosol] | several | - | - | -
BiomassHetero | 4.60008 Biomass Protein [cytosol] + 0.100827 Biomass DNA [cytosol] + 0.530238 Biomass RNA [cytosol] + 0.025228 Biomass Peptidoglycan [periplasm] + 0.025228 Biomass LPS [cytosol] + 0.157195 Biomass Lipid [cytosol] + 0.0684302 Biomass Soluble Pool [cytosol] + 0.232742 Biomass Ion [cytosol] + 0.0109472 Biomass Pigment [cytosol] + 17.7001 ATP [cytosol] + 13.1 H2O [cytosol] => 17.7001 ADP [cytosol] + 17.7001 H+ [cytosol] + 17.6925 Phosphate [cytosol] | several | - | - | -
BiomassAuto | 4.60008 Biomass Protein [cytosol] + 0.100827 Biomass DNA [cytosol] + 0.530238 Biomass RNA [cytosol] + 0.025228 Biomass Peptidoglycan [periplasm] + 0.025228 Biomass LPS [cytosol] + 0.157195 Biomass Lipid [cytosol] + 0.0684302 Biomass Soluble Pool [cytosol] + 0.232742 Biomass Ion [cytosol] + 0.0109472 Biomass Pigment [cytosol] + 0.21031 Biomass Glycogen [cytosol] + 31.8401 ATP [cytosol] + 27.24 H2O [cytosol] => 31.8401 ADP [cytosol] + 31.8401 H+ [cytosol] + 31.8325 Phosphate [cytosol] | several | - | - | -
BiomassGlycogen | Glycogen => Biomass Glycogen | cytosol | - | - | -
BiomassPigment | 0.147453 gamma-Carotene + 0.31261 beta-Carotene + 0.265419 Zeaxanthin + 0.230031 Echinenone + 0.00132253 gamma-Tocopherol + 0.0240463 alpha-Tocopherol + 0.0204399 delta-Tocopherol + 0.00132253 beta-Tocopherol => Biomass Pigment | cytosol | - | - | -
BiomassProtein | 0.0849442 L-Alanine + 0.050423 L-Arginine + 0.0405602 L-Asparagine + 0.050323 L-Aspartate + 0.00996374 L-Cysteine + 0.0556556 L-Glutamine + 0.0605881 L-Glutamate + 0.0738726 Glycine + 0.018619 L-Histidine + 0.0628011 L-Isoleucine + 0.114131 L-Leucine + 0.0418688 L-Lysine + 0.0196255 L-Methionine + 0.040158 L-Phenylalanine + 0.0513274 L-Proline + 0.0580707 L-Serine + 0.0549512 L-Threonine + 0.0154991 L-Tryptophan + 0.0291865 L-Tyrosine + 0.0674315 L-Valine + 4.32 ATP + 4.32 H2O => 4.32 ADP + 4.32 Phosphate + 4.32 H+ + Biomass Protein | cytosol | - | - | -
BiomassSolubleP | 0.309673 Chlorophyll a + 0.0032588 5-Methyltetrahydrofolate + 0.000782257 Undecaprenyl diphosphate + 0.0985574 Spermidine + 0.0240303 Phylloquinone + 0.00143602 Succinyl-CoA + 0.00326318 5,10-Methylenetetrahydrofolate + 0.0032588 Reduced glutathione + 0.0032588 Heme O + 0.0032588 Heme A + 0.00326362 Protoheme + 0.00326318 FAD + 0.0032588 S-Adenosyl-L-methionine + 0.000652738 NADH + 0.0261098 NAD+ + 0.0048955 NADPH + 0.00163188 NADP+ + 0.00407715 Acetyl-CoA + 0.000456918 Malonyl-CoA + 0.00244775 CoA + 0.00326362 Riboflavin + 0.0032588 Adenosylcobalamin + 0.486189 Putrescine + 0.0032588 10-Formyltetrahydrofolate + 0.00326362 5,6,7,8-Tetrahydrofolate + 0.0032588 chorismate => Biomass Soluble Pool | cytosol | - | - | -
NTP1: Nucleoside-triphosphatase (ATP) | ATP + H2O => ADP + Phosphate + H+ | cytosol | 3.6.1.15, 3.6.1.3, 3.6.1.5 | - | -
BiomassIon | 0.726986 potassium + 0.0488094 Ammonium + 0.0325395 magnesium + 0.0193863 Calcium + 0.0292857 Fe2+ + 0.0292857 Fe3+ + 0.0129242 Cu2+ + 0.0130144 Mn2+ + 0.0130157 Molybdate + 0.0130157 Co2+ + 0.0129242 Zinc + 0.0162712 Sulfate + 0.0162712 Phosphate + 0.0162712 Sodium => Biomass Ion | cytosol | - | - | -
BiomassDNA | 0.260952 dATP + 0.23825 dCTP + 0.238944 dGTP + 0.261854 dTTP + 3.36 ATP + 3.36 H2O => 3.36 ADP + 3.36 Phosphate + 3.36 H+ + Diphosphate + Biomass DNA | cytosol | - | - | -
BiomassRNA | 2.66686 ATP + 0.259035 UTP + 0.234046 CTP + 0.250058 GTP + 2.41 H2O => 2.41 ADP + 2.41 Phosphate + 2.41 H+ + Diphosphate + Biomass RNA | cytosol | - | - | -
BiomassPept | Peptidoglycan subunit of Synechocystis sp. PCC8603 [periplasm] + 0.83 ATP [cytosol] + 0.83 H2O [cytosol] => 0.83 ADP [cytosol] + 0.83 Phosphate [cytosol] + 0.83 H+ [cytosol] + Biomass Peptidoglycan [periplasm] | several | - | - | -
BiomassLPS | Lipid A Disaccharide => Biomass LPS | cytosol | - | - | -